Pathway: Metabolic pathways - Leuconostoc sp. C2 (part 1 of 5)
KEGG pathway lec01100
Organism: Leuconostoc sp. C2 (Prokaryotes > Bacteria > Bacilli > Leuconostoc)
The steps and any description are KEGG's general ones. This genome's genes are matched to them by orthology.
Class: Pathway map

Fatty acid biosynthesis, elongation (module M00083, complete in this genome):
(1) Acetyl-[acyl-carrier protein] + Malonyl-[acyl-carrier protein] <=> Acetoacetyl-[acp]. Acetyl-[acyl-carrier protein] + Malonyl-[acyl-carrier protein] <=> Acetoacetyl-[acp] + CO2 + Acyl-carrier protein (R04355, EC 2.3.1.179). Catalysed by 3-oxoacyl-[acyl-carrier-protein] synthase II: LGMK_07140.
(2) Acetoacetyl-[acp] <=> (3R)-3-Hydroxybutanoyl-[acyl-carrier protein]. (3R)-3-Hydroxybutanoyl-[acyl-carrier protein] + NADP+ <=> Acetoacetyl-[acp] + NADPH + H+ (R04533, EC 1.1.1.100). Catalysed by 3-oxoacyl-[acyl-carrier protein] reductase: fabG (LGMK_02345), LGMK_07145.
(3) (3R)-3-Hydroxybutanoyl-[acyl-carrier protein] <=> But-2-enoyl-[acyl-carrier protein]. (3R)-3-Hydroxybutanoyl-[acyl-carrier protein] <=> But-2-enoyl-[acyl-carrier protein] + H2O (R04428, EC 4.2.1.59). Catalysed by 3-hydroxyacyl-[acyl-carrier-protein] dehydratase: LGMK_07130, LGMK_07175.
(4) But-2-enoyl-[acyl-carrier protein] <=> Butyryl-[acp]. Butyryl-[acp] + NAD+ <=> But-2-enoyl-[acyl-carrier protein] + NADH + H+ (R04429, EC 1.3.1.9). Catalysed by enoyl-[acyl-carrier protein] reductase I: LGMK_08330; enoyl-[acyl-carrier protein] reductase II: LGMK_07155. Alternatively: Butyryl-[acp] + NADP+ <=> But-2-enoyl-[acyl-carrier protein] + NADPH + H+ (R04430, EC 1.3.1.10). Catalysed by enoyl-[acyl-carrier protein] reductase I: LGMK_08330.
(5) Butyryl-[acp] + Malonyl-[acyl-carrier protein] <=> 3-Oxohexanoyl-[acp]. Butyryl-[acp] + Malonyl-[acyl-carrier protein] <=> 3-Oxohexanoyl-[acp] + CO2 + Acyl-carrier protein (R04952, EC 2.3.1.179). Catalysed by 3-oxoacyl-[acyl-carrier-protein] synthase II: LGMK_07140.
(6) 3-Oxohexanoyl-[acp] <=> (3R)-3-Hydroxyhexanoyl-[acyl-carrier protein]. (3R)-3-Hydroxyhexanoyl-[acyl-carrier protein] + NADP+ <=> 3-Oxohexanoyl-[acp] + NADPH + H+ (R04953, EC 1.1.1.100). Catalysed by 3-oxoacyl-[acyl-carrier protein] reductase: fabG, LGMK_07145.
(7) (3R)-3-Hydroxyhexanoyl-[acyl-carrier protein] <=> trans-Hex-2-enoyl-[acp]. (3R)-3-Hydroxyhexanoyl-[acyl-carrier protein] <=> trans-Hex-2-enoyl-[acp] + H2O (R04954, EC 4.2.1.59). Catalysed by 3-hydroxyacyl-[acyl-carrier-protein] dehydratase: LGMK_07130, LGMK_07175.
(8) trans-Hex-2-enoyl-[acp] <=> Hexanoyl-[acp]. Hexanoyl-[acp] + NAD+ <=> trans-Hex-2-enoyl-[acp] + NADH + H+ (R04955, EC 1.3.1.9). Catalysed by enoyl-[acyl-carrier protein] reductase I: LGMK_08330; enoyl-[acyl-carrier protein] reductase II: LGMK_07155. Alternatively: Hexanoyl-[acp] + NADP+ <=> trans-Hex-2-enoyl-[acp] + NADPH + H+ (R04956, EC 1.3.1.10). Catalysed by enoyl-[acyl-carrier protein] reductase I: LGMK_08330.
(9) Hexanoyl-[acp] + Malonyl-[acyl-carrier protein] <=> 3-Oxooctanoyl-[acp]. Hexanoyl-[acp] + Malonyl-[acyl-carrier protein] <=> 3-Oxooctanoyl-[acp] + CO2 + Acyl-carrier protein (R04957, EC 2.3.1.179). Catalysed by 3-oxoacyl-[acyl-carrier-protein] synthase II: LGMK_07140.
(10) 3-Oxooctanoyl-[acp] <=> (3R)-3-Hydroxyoctanoyl-[acyl-carrier protein]. (3R)-3-Hydroxyoctanoyl-[acyl-carrier protein] + NADP+ <=> 3-Oxooctanoyl-[acp] + NADPH + H+ (R04536, EC 1.1.1.100). Catalysed by 3-oxoacyl-[acyl-carrier protein] reductase: fabG, LGMK_07145.
(11) (3R)-3-Hydroxyoctanoyl-[acyl-carrier protein] <=> trans-Oct-2-enoyl-[acp]. (3R)-3-Hydroxyoctanoyl-[acyl-carrier protein] <=> trans-Oct-2-enoyl-[acp] + H2O (R04537, EC 4.2.1.59). Catalysed by 3-hydroxyacyl-[acyl-carrier-protein] dehydratase: LGMK_07130, LGMK_07175.
(12) trans-Oct-2-enoyl-[acp] <=> Octanoyl-[acp]. Octanoyl-[acp] + NAD+ <=> trans-Oct-2-enoyl-[acp] + NADH + H+ (R04958, EC 1.3.1.9). Catalysed by enoyl-[acyl-carrier protein] reductase I: LGMK_08330; enoyl-[acyl-carrier protein] reductase II: LGMK_07155. Alternatively: Octanoyl-[acp] + NADP+ <=> trans-Oct-2-enoyl-[acp] + NADPH + H+ (R04959, EC 1.3.1.10). Catalysed by enoyl-[acyl-carrier protein] reductase I: LGMK_08330.
(13) Octanoyl-[acp] + Malonyl-[acyl-carrier protein] <=> 3-Oxodecanoyl-[acp]. Octanoyl-[acp] + Malonyl-[acyl-carrier protein] <=> 3-Oxodecanoyl-[acp] + CO2 + Acyl-carrier protein (R04960, EC 2.3.1.179). Catalysed by 3-oxoacyl-[acyl-carrier-protein] synthase II: LGMK_07140.
(14) 3-Oxodecanoyl-[acp] <=> (3R)-3-Hydroxydecanoyl-[acyl-carrier protein]. (3R)-3-Hydroxydecanoyl-[acyl-carrier protein] + NADP+ <=> 3-Oxodecanoyl-[acp] + NADPH (R04534, EC 1.1.1.100). Catalysed by 3-oxoacyl-[acyl-carrier protein] reductase: fabG, LGMK_07145.
(15) (3R)-3-Hydroxydecanoyl-[acyl-carrier protein] <=> trans-Dec-2-enoyl-[acp]. (3R)-3-Hydroxydecanoyl-[acyl-carrier protein] <=> trans-Dec-2-enoyl-[acp] + H2O (R04535, EC 4.2.1.59). Catalysed by 3-hydroxyacyl-[acyl-carrier-protein] dehydratase: LGMK_07130, LGMK_07175.
(16) trans-Dec-2-enoyl-[acp] <=> Decanoyl-[acp]. Decanoyl-[acp] + NAD+ <=> trans-Dec-2-enoyl-[acp] + NADH + H+ (R04961, EC 1.3.1.9). Catalysed by enoyl-[acyl-carrier protein] reductase I: LGMK_08330; enoyl-[acyl-carrier protein] reductase II: LGMK_07155. Alternatively: Decanoyl-[acp] + NADP+ <=> trans-Dec-2-enoyl-[acp] + NADPH + H+ (R04962, EC 1.3.1.10). Catalysed by enoyl-[acyl-carrier protein] reductase I: LGMK_08330.
(17) Decanoyl-[acp] + Malonyl-[acyl-carrier protein] <=> 3-Oxododecanoyl-[acp]. Decanoyl-[acp] + Malonyl-[acyl-carrier protein] <=> 3-Oxododecanoyl-[acp] + CO2 + Acyl-carrier protein (R04963, EC 2.3.1.179). Catalysed by 3-oxoacyl-[acyl-carrier-protein] synthase II: LGMK_07140.
(18) 3-Oxododecanoyl-[acp] <=> (3R)-3-Hydroxydodecanoyl-[acyl-carrier protein]. (3R)-3-Hydroxydodecanoyl-[acyl-carrier protein] + NADP+ <=> 3-Oxododecanoyl-[acp] + NADPH + H+ (R04964, EC 1.1.1.100). Catalysed by 3-oxoacyl-[acyl-carrier protein] reductase: fabG, LGMK_07145.
(19) (3R)-3-Hydroxydodecanoyl-[acyl-carrier protein] <=> trans-Dodec-2-enoyl-[acp]. (3R)-3-Hydroxydodecanoyl-[acyl-carrier protein] <=> trans-Dodec-2-enoyl-[acp] + H2O (R04965, EC 4.2.1.59). Catalysed by 3-hydroxyacyl-[acyl-carrier-protein] dehydratase: LGMK_07130, LGMK_07175.
(20) trans-Dodec-2-enoyl-[acp] <=> Dodecanoyl-[acyl-carrier protein]. Dodecanoyl-[acyl-carrier protein] + NAD+ <=> trans-Dodec-2-enoyl-[acp] + NADH + H+ (R04724, EC 1.3.1.9). Catalysed by enoyl-[acyl-carrier protein] reductase I: LGMK_08330; enoyl-[acyl-carrier protein] reductase II: LGMK_07155. Alternatively: Dodecanoyl-[acyl-carrier protein] + NADP+ <=> trans-Dodec-2-enoyl-[acp] + NADPH + H+ (R04725, EC 1.3.1.10). Catalysed by enoyl-[acyl-carrier protein] reductase I: LGMK_08330.
(21) Dodecanoyl-[acyl-carrier protein] + Malonyl-[acyl-carrier protein] <=> 3-Oxotetradecanoyl-[acp]. Dodecanoyl-[acyl-carrier protein] + Malonyl-[acyl-carrier protein] <=> 3-Oxotetradecanoyl-[acp] + CO2 + Acyl-carrier protein (R04726, EC 2.3.1.179). Catalysed by 3-oxoacyl-[acyl-carrier-protein] synthase II: LGMK_07140.
(22) 3-Oxotetradecanoyl-[acp] <=> (3R)-3-Hydroxytetradecanoyl-[acyl-carrier protein]. (3R)-3-Hydroxytetradecanoyl-[acyl-carrier protein] + NADP+ <=> 3-Oxotetradecanoyl-[acp] + NADPH + H+ (R04566, EC 1.1.1.100). Catalysed by 3-oxoacyl-[acyl-carrier protein] reductase: fabG, LGMK_07145.
(23) (3R)-3-Hydroxytetradecanoyl-[acyl-carrier protein] <=> trans-Tetradec-2-enoyl-[acp]. (3R)-3-Hydroxytetradecanoyl-[acyl-carrier protein] <=> trans-Tetradec-2-enoyl-[acp] + H2O (R04568, EC 4.2.1.59). Catalysed by 3-hydroxyacyl-[acyl-carrier-protein] dehydratase: LGMK_07130, LGMK_07175.
(24) trans-Tetradec-2-enoyl-[acp] <=> Tetradecanoyl-[acp]. Tetradecanoyl-[acp] + NAD+ <=> trans-Tetradec-2-enoyl-[acp] + NADH + H+ (R04966, EC 1.3.1.9). Catalysed by enoyl-[acyl-carrier protein] reductase I: LGMK_08330; enoyl-[acyl-carrier protein] reductase II: LGMK_07155. Alternatively: Tetradecanoyl-[acp] + NADP+ <=> trans-Tetradec-2-enoyl-[acp] + NADPH + H+ (R04967, EC 1.3.1.10). Catalysed by enoyl-[acyl-carrier protein] reductase I: LGMK_08330.
(25) Tetradecanoyl-[acp] + Malonyl-[acyl-carrier protein] <=> 3-Oxohexadecanoyl-[acp]. Tetradecanoyl-[acp] + Malonyl-[acyl-carrier protein] <=> 3-Oxohexadecanoyl-[acp] + CO2 + Acyl-carrier protein (R04968, EC 2.3.1.179). Catalysed by 3-oxoacyl-[acyl-carrier-protein] synthase II: LGMK_07140.
(26) 3-Oxohexadecanoyl-[acp] <=> (3R)-3-Hydroxypalmitoyl-[acyl-carrier protein]. (3R)-3-Hydroxypalmitoyl-[acyl-carrier protein] + NADP+ <=> 3-Oxohexadecanoyl-[acp] + NADPH + H+ (R04543, EC 1.1.1.100). Catalysed by 3-oxoacyl-[acyl-carrier protein] reductase: fabG, LGMK_07145.
(27) (3R)-3-Hydroxypalmitoyl-[acyl-carrier protein] <=> trans-Hexadec-2-enoyl-[acp]. (3R)-3-Hydroxypalmitoyl-[acyl-carrier protein] <=> trans-Hexadec-2-enoyl-[acp] + H2O (R04544, EC 4.2.1.59). Catalysed by 3-hydroxyacyl-[acyl-carrier-protein] dehydratase: LGMK_07130, LGMK_07175.
(28) trans-Hexadec-2-enoyl-[acp] <=> Hexadecanoyl-[acp]. Hexadecanoyl-[acp] + NAD+ <=> trans-Hexadec-2-enoyl-[acp] + NADH + H+ (R04969, EC 1.3.1.9). Catalysed by enoyl-[acyl-carrier protein] reductase I: LGMK_08330; enoyl-[acyl-carrier protein] reductase II: LGMK_07155. Alternatively: Hexadecanoyl-[acp] + NADP+ <=> trans-Hexadec-2-enoyl-[acp] + NADPH + H+ (R04970, EC 1.3.1.10). Catalysed by enoyl-[acyl-carrier protein] reductase I: LGMK_08330.

De novo purine biosynthesis, PRPP + glutamine => IMP (module M00048, complete in this genome):
(1) 5-Phospho-alpha-D-ribose 1-diphosphate + L-Glutamine <=> 5-Phosphoribosylamine. 5-Phosphoribosylamine + Diphosphate + L-Glutamate <=> L-Glutamine + 5-Phospho-alpha-D-ribose 1-diphosphate + H2O (R01072, EC 2.4.2.14). Catalysed by amidophosphoribosyltransferase: LGMK_01065.
(2) 5-Phosphoribosylamine <=> 5'-Phosphoribosylglycinamide. ATP + 5-Phosphoribosylamine + Glycine <=> ADP + Orthophosphate + 5'-Phosphoribosylglycinamide (R04144, EC 6.3.4.13). Catalysed by phosphoribosylamine---glycine ligase: LGMK_01090.
(3) 5'-Phosphoribosylglycinamide <=> 5'-Phosphoribosyl-N-formylglycinamide. 10-Formyltetrahydrofolate + 5'-Phosphoribosylglycinamide <=> Tetrahydrofolate + 5'-Phosphoribosyl-N-formylglycinamide (R04325, EC 2.1.2.2). Catalysed by phosphoribosylglycinamide formyltransferase 1: LGMK_01075.
(4) 5'-Phosphoribosyl-N-formylglycinamide <=> 2-(Formamido)-N1-(5'-phosphoribosyl)acetamidine. ATP + 5'-Phosphoribosyl-N-formylglycinamide + L-Glutamine + H2O <=> ADP + Orthophosphate + 2-(Formamido)-N1-(5'-phosphoribosyl)acetamidine + L-Glutamate (R04463, EC 6.3.5.3). Catalysed by phosphoribosylformylglycinamidine synthase subunit PurS: LGMK_01050; phosphoribosylformylglycinamidine synthase subunit PurQ / glutaminase: LGMK_01055; phosphoribosylformylglycinamidine synthase subunit PurL: LGMK_01060.
(5) 2-(Formamido)-N1-(5'-phosphoribosyl)acetamidine <=> Aminoimidazole ribotide. ATP + 2-(Formamido)-N1-(5'-phosphoribosyl)acetamidine <=> ADP + Orthophosphate + Aminoimidazole ribotide (R04208, EC 6.3.3.1). Catalysed by phosphoribosylformylglycinamidine cyclo-ligase: LGMK_01070.
(6) Aminoimidazole ribotide <=> 5-Carboxyamino-1-(5-phospho-D-ribosyl)imidazole. ATP + Aminoimidazole ribotide + HCO3- <=> ADP + Orthophosphate + 5-Carboxyamino-1-(5-phospho-D-ribosyl)imidazole (R07404, EC 6.3.4.18). Catalysed by 5-(carboxyamino)imidazole ribonucleotide synthase: LGMK_01040.
(7) 5-Carboxyamino-1-(5-phospho-D-ribosyl)imidazole <=> 1-(5-Phospho-D-ribosyl)-5-amino-4-imidazolecarboxylate (R07405, EC 5.4.99.18). Catalysed by 5-(carboxyamino)imidazole ribonucleotide mutase: LGMK_01035.
(8) 1-(5-Phospho-D-ribosyl)-5-amino-4-imidazolecarboxylate <=> 1-(5'-Phosphoribosyl)-5-amino-4-(N-succinocarboxamide)-imidazole. ATP + 1-(5-Phospho-D-ribosyl)-5-amino-4-imidazolecarboxylate + L-Aspartate <=> ADP + Orthophosphate + 1-(5'-Phosphoribosyl)-5-amino-4-(N-succinocarboxamide)-imidazole (R04591, EC 6.3.2.6). Catalysed by phosphoribosylaminoimidazole-succinocarboxamide synthase: LGMK_01045.
(9) 1-(5'-Phosphoribosyl)-5-amino-4-(N-succinocarboxamide)-imidazole <=> 1-(5'-Phosphoribosyl)-5-amino-4-imidazolecarboxamide. 1-(5'-Phosphoribosyl)-5-amino-4-(N-succinocarboxamide)-imidazole <=> Fumarate + 1-(5'-Phosphoribosyl)-5-amino-4-imidazolecarboxamide (R04559, EC 4.3.2.2). Catalysed by adenylosuccinate lyase: LGMK_01110.
(10) 1-(5'-Phosphoribosyl)-5-amino-4-imidazolecarboxamide <=> 1-(5'-Phosphoribosyl)-5-formamido-4-imidazolecarboxamide. 10-Formyltetrahydrofolate + 1-(5'-Phosphoribosyl)-5-amino-4-imidazolecarboxamide <=> Tetrahydrofolate + 1-(5'-Phosphoribosyl)-5-formamido-4-imidazolecarboxamide (R04560, EC 2.1.2.3). Catalysed by phosphoribosylaminoimidazolecarboxamide formyltransferase / IMP cyclohydrolase: purH (LGMK_01080).
(11) 1-(5'-Phosphoribosyl)-5-formamido-4-imidazolecarboxamide <=> IMP. IMP + H2O <=> 1-(5'-Phosphoribosyl)-5-formamido-4-imidazolecarboxamide (R01127, EC 3.5.4.10). Catalysed by phosphoribosylaminoimidazolecarboxamide formyltransferase / IMP cyclohydrolase: purH.

Menaquinone biosynthesis, chorismate (+ polyprenyl-PP) => menaquinol (module M00116, complete in this genome):
(1) Chorismate <=> Isochorismate (R01717, EC 5.4.4.2). Catalysed by menaquinone-specific isochorismate synthase: LGMK_01685.
(2) Isochorismate <=> 2-Succinyl-5-enolpyruvyl-6-hydroxy-3-cyclohexene-1-carboxylate. Isochorismate + 2-Oxoglutarate <=> 2-Succinyl-5-enolpyruvyl-6-hydroxy-3-cyclohexene-1-carboxylate + CO2 (R08165, EC 2.2.1.9). Catalysed by 2-succinyl-5-enolpyruvyl-6-hydroxy-3-cyclohexene-1-carboxylate synthase: LGMK_01690.
(3) 2-Succinyl-5-enolpyruvyl-6-hydroxy-3-cyclohexene-1-carboxylate <=> (1R,6R)-6-Hydroxy-2-succinylcyclohexa-2,4-diene-1-carboxylate. 2-Succinyl-5-enolpyruvyl-6-hydroxy-3-cyclohexene-1-carboxylate <=> (1R,6R)-6-Hydroxy-2-succinylcyclohexa-2,4-diene-1-carboxylate + Pyruvate (R08166, EC 4.2.99.20). Catalysed by 2-succinyl-6-hydroxy-2,4-cyclohexadiene-1-carboxylate synthase: LGMK_01695.
(4) (1R,6R)-6-Hydroxy-2-succinylcyclohexa-2,4-diene-1-carboxylate <=> 2-Succinylbenzoate. 2-Succinylbenzoate + H2O <=> (1R,6R)-6-Hydroxy-2-succinylcyclohexa-2,4-diene-1-carboxylate (R04031, EC 4.2.1.113). Catalysed by o-succinylbenzoate synthase: LGMK_01700.
(5) 2-Succinylbenzoate <=> 2-Succinylbenzoyl-CoA. ATP + 2-Succinylbenzoate + CoA <=> AMP + Diphosphate + 2-Succinylbenzoyl-CoA (R04030, EC 6.2.1.26). Catalysed by o-succinylbenzoate---CoA ligase: LGMK_06260.
(6) 2-Succinylbenzoyl-CoA <=> 1,4-Dihydroxy-2-naphthoyl-CoA. 2-Succinylbenzoyl-CoA <=> 1,4-Dihydroxy-2-naphthoyl-CoA + H2O (R07263, EC 4.1.3.36). Catalysed by naphthoate synthase: LGMK_09340.
(7) 1,4-Dihydroxy-2-naphthoyl-CoA <=> 1,4-Dihydroxy-2-naphthoate. 1,4-Dihydroxy-2-naphthoyl-CoA + H2O <=> 1,4-Dihydroxy-2-naphthoate + CoA (R07262, EC 3.1.2.28). Catalysed by 1,4-dihydroxy-2-naphthoyl-CoA hydrolase: LGMK_09335.
(8) 1,4-Dihydroxy-2-naphthoate + all-trans-Polyprenyl diphosphate <=> Demethylmenaquinol. all-trans-Polyprenyl diphosphate + 1,4-Dihydroxy-2-naphthoate <=> Demethylmenaquinol + Diphosphate + CO2 (R10757, EC 2.5.1.74). Catalysed by 1,4-dihydroxy-2-naphthoate polyprenyltransferase: LGMK_04765.
(9) Demethylmenaquinol <=> Menaquinol. Demethylmenaquinol + S-Adenosyl-L-methionine <=> Menaquinol + S-Adenosyl-L-homocysteine (R09736, EC 2.1.1.163). Catalysed by demethylmenaquinone methyltransferase / 2-methoxy-6-polyprenyl-1,4-benzoquinol methylase: ubiE (LGMK_06255).

Methionine biosynthesis, aspartate => homoserine => methionine (module M00017, complete in this genome):
(1) L-Aspartate <=> 4-Phospho-L-aspartate. ATP + L-Aspartate <=> ADP + 4-Phospho-L-aspartate (R00480, EC 2.7.2.4). Catalysed by aspartate kinase: LGMK_02525.
(2) 4-Phospho-L-aspartate <=> L-Aspartate 4-semialdehyde. L-Aspartate 4-semialdehyde + Orthophosphate + NADP+ <=> 4-Phospho-L-aspartate + NADPH + H+ (R02291, EC 1.2.1.11). Catalysed by aspartate-semialdehyde dehydrogenase: LGMK_08200.
(3) L-Aspartate 4-semialdehyde <=> L-Homoserine. L-Homoserine + NAD+ <=> L-Aspartate 4-semialdehyde + NADH + H+ (R01773, EC 1.1.1.3). Catalysed by homoserine dehydrogenase: LGMK_02515. Alternatively: L-Homoserine + NADP+ <=> L-Aspartate 4-semialdehyde + NADPH + H+ (R01775, EC 1.1.1.3). Catalysed by homoserine dehydrogenase: LGMK_02515.
(4) L-Homoserine <=> O-Succinyl-L-homoserine. Succinyl-CoA + L-Homoserine <=> CoA + O-Succinyl-L-homoserine (R01777, EC 2.3.1.46). Catalysed by homoserine O-succinyltransferase/O-acetyltransferase: LGMK_05050.
(5) O-Succinyl-L-homoserine <=> L-Cystathionine. O-Succinyl-L-homoserine + L-Cysteine <=> L-Cystathionine + Succinate (R03260, EC 2.5.1.48). Catalysed by cystathionine gamma-synthase: LGMK_05045.
(6) From the product of step 3: L-Homoserine <=> O-Phospho-L-homoserine. ATP + L-Homoserine <=> ADP + O-Phospho-L-homoserine (R01771, EC 2.7.1.39). Catalysed by homoserine kinase: LGMK_02520.
(7) O-Phospho-L-homoserine <=> L-Cystathionine. Reaction R13363. No gene is listed for this step.
(8) L-Cystathionine <=> L-Homocysteine. L-Cystathionine + H2O <=> L-Homocysteine + Ammonia + Pyruvate (R01286, EC 4.4.1.13). Catalysed by cysteine-S-conjugate beta-lyase: LGMK_05040, LGMK_08940, LGMK_08975.
(9) L-Homocysteine <=> L-Methionine. 5-Methyltetrahydropteroyltri-L-glutamate + L-Homocysteine <=> Tetrahydropteroyltri-L-glutamate + L-Methionine (R04405, EC 2.1.1.14). Catalysed by 5-methyltetrahydropteroyltriglutamate--homocysteine methyltransferase: LGMK_00755.

Deoxyribonucleotide biosynthesis, ADP/GDP/CDP/UDP => dATP/dGTP/dCTP/dUTP (module M00053, complete in this genome):
(1) ADP <=> dADP. dADP + Thioredoxin disulfide + H2O <=> Thioredoxin + ADP (R02017, EC 1.17.4.1). Catalysed by ribonucleoside-diphosphate reductase alpha chain: LGMK_05400; ribonucleoside-diphosphate reductase beta chain: nrdF (LGMK_05390).
(2) dADP <=> dATP. ATP + dADP <=> ADP + dATP (R01137, EC 2.7.4.6). Catalysed by nucleoside-diphosphate kinase: LGMK_04070.
(3) New starting compound: GDP <=> dGDP. dGDP + Thioredoxin disulfide + H2O <=> GDP + Thioredoxin (R02019, EC 1.17.4.1). Catalysed by ribonucleoside-diphosphate reductase alpha chain: LGMK_05400; ribonucleoside-diphosphate reductase beta chain: nrdF.
(4) dGDP <=> dGTP. ATP + dGDP <=> ADP + dGTP (R01857, EC 2.7.4.6). Catalysed by nucleoside-diphosphate kinase: LGMK_04070.
(5) New starting compound: CDP <=> dCDP. dCDP + Thioredoxin disulfide + H2O <=> Thioredoxin + CDP (R02024, EC 1.17.4.1). Catalysed by ribonucleoside-diphosphate reductase alpha chain: LGMK_05400; ribonucleoside-diphosphate reductase beta chain: nrdF.
(6) dCDP <=> dCTP. ATP + dCDP <=> ADP + dCTP (R02326, EC 2.7.4.6). Catalysed by nucleoside-diphosphate kinase: LGMK_04070.
(7) New starting compound: UDP <=> dUDP. dUDP + Thioredoxin disulfide + H2O <=> Thioredoxin + UDP (R02018, EC 1.17.4.1). Catalysed by ribonucleoside-diphosphate reductase alpha chain: LGMK_05400; ribonucleoside-diphosphate reductase beta chain: nrdF.
(8) dUDP <=> dUTP. ATP + dUDP <=> ADP + dUTP (R02331, EC 2.7.4.6). Catalysed by nucleoside-diphosphate kinase: LGMK_04070.

UDP-MurNAc biosynthesis, Fru-6P => UDP-MurNAc (module M00995, complete in this genome):
(1) D-Fructose 6-phosphate <=> D-Glucosamine 6-phosphate. L-Glutamine + D-Fructose 6-phosphate <=> L-Glutamate + D-Glucosamine 6-phosphate (R00768, EC 2.6.1.16). Catalysed by glutamine---fructose-6-phosphate transaminase (isomerizing): LGMK_01170.
(2) D-Glucosamine 6-phosphate <=> alpha-D-Glucosamine 1-phosphate. alpha-D-Glucosamine 1-phosphate <=> D-Glucosamine 6-phosphate (R02060, EC 5.4.2.10). Catalysed by phosphoglucosamine mutase: glmM (LGMK_04045).
(3) alpha-D-Glucosamine 1-phosphate <=> N-Acetyl-alpha-D-glucosamine 1-phosphate. Acetyl-CoA + alpha-D-Glucosamine 1-phosphate <=> CoA + N-Acetyl-alpha-D-glucosamine 1-phosphate (R05332, EC 2.3.1.157). Catalysed by bifunctional UDP-N-acetylglucosamine pyrophosphorylase / glucosamine-1-phosphate N-acetyltransferase: LGMK_04395.
(4) N-Acetyl-alpha-D-glucosamine 1-phosphate <=> UDP-N-acetyl-alpha-D-glucosamine. UTP + N-Acetyl-alpha-D-glucosamine 1-phosphate <=> Diphosphate + UDP-N-acetyl-alpha-D-glucosamine (R00416, EC 2.7.7.23). Catalysed by bifunctional UDP-N-acetylglucosamine pyrophosphorylase / glucosamine-1-phosphate N-acetyltransferase: LGMK_04395.
(5) UDP-N-acetyl-alpha-D-glucosamine <=> UDP-N-acetyl-3-(1-carboxyvinyl)-D-glucosamine. Phosphoenolpyruvate + UDP-N-acetyl-alpha-D-glucosamine <=> UDP-N-acetyl-3-(1-carboxyvinyl)-D-glucosamine + Orthophosphate (R00660, EC 2.5.1.7). Catalysed by UDP-N-acetylglucosamine 1-carboxyvinyltransferase: LGMK_06635.
(6) UDP-N-acetyl-3-(1-carboxyvinyl)-D-glucosamine <=> UDP-N-acetylmuramate. UDP-N-acetylmuramate + NAD+ <=> UDP-N-acetyl-3-(1-carboxyvinyl)-D-glucosamine + NADH + H+ (R03191, EC 1.3.1.98). Catalysed by UDP-N-acetylmuramate dehydrogenase: murB (LGMK_04065). Alternatively: UDP-N-acetylmuramate + NADP+ <=> UDP-N-acetyl-3-(1-carboxyvinyl)-D-glucosamine + NADPH + H+ (R03192, EC 1.3.1.98). Catalysed by UDP-N-acetylmuramate dehydrogenase: murB.

Tryptophan biosynthesis, chorismate => tryptophan (module M00023, complete in this genome):
(1) Chorismate <=> Anthranilate. Chorismate + Ammonia <=> Anthranilate + Pyruvate + H2O (R00985, EC 4.1.3.27). Catalysed by anthranilate synthase component I: LGMK_01610; anthranilate synthase component II: LGMK_01615. Alternatively: Chorismate + L-Glutamine <=> Anthranilate + Pyruvate + L-Glutamate (R00986, EC 4.1.3.27). Catalysed by anthranilate synthase component I: LGMK_01610; anthranilate synthase component II: LGMK_01615.
(2) Anthranilate <=> N-(5-Phospho-D-ribosyl)anthranilate. N-(5-Phospho-D-ribosyl)anthranilate + Diphosphate <=> Anthranilate + 5-Phospho-alpha-D-ribose 1-diphosphate (R01073, EC 2.4.2.18). Catalysed by anthranilate phosphoribosyltransferase: LGMK_01590.
(3) N-(5-Phospho-D-ribosyl)anthranilate <=> 1-(2-Carboxyphenylamino)-1-deoxy-D-ribulose 5-phosphate (R03509, EC 5.3.1.24). Catalysed by phosphoribosylanthranilate isomerase: LGMK_01600.
(4) 1-(2-Carboxyphenylamino)-1-deoxy-D-ribulose 5-phosphate <=> Indoleglycerol phosphate. 1-(2-Carboxyphenylamino)-1-deoxy-D-ribulose 5-phosphate <=> Indoleglycerol phosphate + CO2 + H2O (R03508, EC 4.1.1.48). Catalysed by indole-3-glycerol phosphate synthase: LGMK_01595.
(5) Indoleglycerol phosphate <=> L-Tryptophan. L-Serine + Indoleglycerol phosphate <=> L-Tryptophan + D-Glyceraldehyde 3-phosphate + H2O (R02722, EC 4.2.1.20). Catalysed by tryptophan synthase alpha chain: LGMK_01605; tryptophan synthase beta chain: LGMK_01585.

Glycolysis, core module involving three-carbon compounds (module M00002, complete in this genome):
(1) Glycerone phosphate <=> D-Glyceraldehyde 3-phosphate. D-Glyceraldehyde 3-phosphate <=> Glycerone phosphate (R01015, EC 5.3.1.1). Catalysed by triosephosphate isomerase (TIM): LGMK_05360.
(2) D-Glyceraldehyde 3-phosphate <=> 3-Phospho-D-glyceroyl phosphate. D-Glyceraldehyde 3-phosphate + Orthophosphate + NAD+ <=> 3-Phospho-D-glyceroyl phosphate + NADH + H+ (R01061, EC 1.2.1.12). Catalysed by glyceraldehyde 3-phosphate dehydrogenase (phosphorylating): LGMK_07185.
(3) 3-Phospho-D-glyceroyl phosphate <=> 3-Phospho-D-glycerate. ATP + 3-Phospho-D-glycerate <=> ADP + 3-Phospho-D-glyceroyl phosphate (R01512, EC 2.7.2.3). Catalysed by phosphoglycerate kinase: LGMK_05705.
(4) 3-Phospho-D-glycerate <=> 2-Phospho-D-glycerate. 2-Phospho-D-glycerate <=> 3-Phospho-D-glycerate (R01518, EC 5.4.2.11). Catalysed by 2,3-bisphosphoglycerate-dependent phosphoglycerate mutase: LGMK_00385, LGMK_05380.
(5) 2-Phospho-D-glycerate <=> Phosphoenolpyruvate. 2-Phospho-D-glycerate <=> Phosphoenolpyruvate + H2O (R00658, EC 4.2.1.11). Catalysed by enolase 1/2/3: eno (LGMK_05330).
(6) Phosphoenolpyruvate <=> Pyruvate. ATP + Pyruvate <=> ADP + Phosphoenolpyruvate (R00200, EC 2.7.1.40). Catalysed by pyruvate kinase: LGMK_02560.

Lycopene biosynthesis, geranylgeranyl-PP => lycopene (module M00097, complete in this genome):
(1) Geranylgeranyl diphosphate <=> Prephytoene diphosphate. 2 Geranylgeranyl diphosphate <=> Diphosphate + Prephytoene diphosphate (R02065, EC 2.5.1.32). Catalysed by 15-cis-phytoene synthase: LGMK_03465.
(2) Prephytoene diphosphate <=> 15-cis-Phytoene. Prephytoene diphosphate <=> Diphosphate + 15-cis-Phytoene (R04218, EC 2.5.1.32). Catalysed by 15-cis-phytoene synthase: LGMK_03465.
(3) 15-cis-Phytoene <=> 15,9'-dicis-Phytofluene. Reaction R09653. No gene is listed for this step.
(4) 15,9'-dicis-Phytofluene <=> 9,15,9'-tricis-zeta-Carotene. Reaction R09654. No gene is listed for this step.
(5) 9,15,9'-tricis-zeta-Carotene <=> 9,9'-dicis-zeta-Carotene. Reaction R09655. No gene is listed for this step.
(6) 9,9'-dicis-zeta-Carotene <=> 7,9,9'-tricis-Neurosporene. Reaction R09656. No gene is listed for this step.
(7) 7,9,9'-tricis-Neurosporene <=> 7,9,7',9'-tetracis-Lycopene. Reaction R09658. No gene is listed for this step.
(8) 7,9,7',9'-tetracis-Lycopene <=> Lycopene. Reaction R07512. No gene is listed for this step.
(9) From the product of step 2: 15-cis-Phytoene <=> all-trans-Phytofluene. 15-cis-Phytoene + Acceptor <=> all-trans-Phytofluene + Reduced acceptor (R09692, EC 1.3.99.28, 1.3.99.29, 1.3.99.31). Catalysed by phytoene desaturase: LGMK_03470.
(10) all-trans-Phytofluene <=> all-trans-zeta-Carotene. all-trans-Phytofluene + Acceptor <=> all-trans-zeta-Carotene + Reduced acceptor (R04787, EC 1.3.99.28, 1.3.99.29, 1.3.99.31). Catalysed by phytoene desaturase: LGMK_03470.
(11) all-trans-zeta-Carotene <=> all-trans-Neurosporene. all-trans-zeta-Carotene + Reduced acceptor + Oxygen <=> all-trans-Neurosporene + 2 H2O + Acceptor (R04798, EC 1.3.99.26, 1.3.99.28, 1.3.99.31). Catalysed by phytoene desaturase: LGMK_03470.
(12) all-trans-Neurosporene <=> Lycopene. all-trans-Neurosporene + Reduced acceptor + Oxygen <=> Lycopene + Acceptor + 2 H2O (R04800, EC 1.3.99.26, 1.3.99.31). Catalysed by phytoene desaturase: LGMK_03470.

Pyrimidine deoxyribonucleotide biosynthesis, UDP => dTTP (module M00938, complete in this genome):
(1) UDP <=> dUDP. Reaction R02018 (LGMK_05400, nrdF), as in step 7 of module M00053.
(2) dUDP <=> dUTP. Reaction R02331 (LGMK_04070), as in step 8 of module M00053.
(3) dUTP <=> dUMP. dUTP + H2O <=> dUMP + Diphosphate (R02100, EC 3.6.1.23). Catalysed by dUTP diphosphatase: LGMK_08110.
(4) dUMP <=> dTMP. dUMP + 5,10-Methylenetetrahydrofolate <=> Dihydrofolate + dTMP (R02101, EC 2.1.1.45). Catalysed by thymidylate synthase: LGMK_03325, thyA (LGMK_04225).
(5) dTMP <=> dTDP. ATP + dTMP <=> ADP + dTDP (R02094, EC 2.7.4.9). Catalysed by dTMP kinase: tmk (LGMK_05210).
(6) dTDP <=> dTTP. ATP + dTDP <=> ADP + dTTP (R02093, EC 2.7.4.6). Catalysed by nucleoside-diphosphate kinase: LGMK_04070.

Ornithine biosynthesis, glutamate => ornithine (module M00028, complete in this genome):
(1) L-Glutamate <=> N-Acetyl-L-glutamate. Acetyl-CoA + L-Glutamate <=> CoA + N-Acetyl-L-glutamate (R00259, EC 2.3.1.1). Catalysed by glutamate N-acetyltransferase / amino-acid N-acetyltransferase: LGMK_06240.
(2) N-Acetyl-L-glutamate <=> N-Acetyl-L-glutamate 5-phosphate. ATP + N-Acetyl-L-glutamate <=> ADP + N-Acetyl-L-glutamate 5-phosphate (R02649, EC 2.7.2.8). Catalysed by acetylglutamate kinase: LGMK_06245.
(3) N-Acetyl-L-glutamate 5-phosphate <=> N-Acetyl-L-glutamate 5-semialdehyde. N-Acetyl-L-glutamate 5-semialdehyde + Orthophosphate + NADP+ <=> N-Acetyl-L-glutamate 5-phosphate + NADPH + H+ (R03443, EC 1.2.1.38). Catalysed by N-acetyl-gamma-glutamyl-phosphate reductase: argC (LGMK_06235).
